# Riboflavin metabolism - Citrobacter sp. LUTT5
KEGG pathway citr00740
Organism: Citrobacter sp. LUTT5 (Prokaryotes > Bacteria > Enterobacteria > Citrobacter)
Projected from a reference pathway through KEGG orthologs, so not all of it need apply to this organism.
Only part of this genome's gene assignments is listed here.
Class: Metabolism > Metabolism of cofactors and vitamins

## Riboflavin biosynthesis, plants and bacteria, GTP => riboflavin/FMN/FAD (module M00125, complete in this genome)
1) GTP => 2,5-Diamino-6-(5-phospho-D-ribosylamino)pyrimidin-4(3H)-one. GTP + 4 H2O <=> Formate + 2,5-Diamino-6-(5-phospho-D-ribosylamino)pyrimidin-4(3H)-one + 2 Orthophosphate (R00425, EC 3.5.4.25). Catalysed by GTP cyclohydrolase II: ribA (GUC46_10965).
2) 2,5-Diamino-6-(5-phospho-D-ribosylamino)pyrimidin-4(3H)-one => 5-Amino-6-(5'-phosphoribosylamino)uracil. 2,5-Diamino-6-(5-phospho-D-ribosylamino)pyrimidin-4(3H)-one + H2O <=> 5-Amino-6-(5'-phosphoribosylamino)uracil + Ammonia (R03459, EC 3.5.4.26). Catalysed by diaminohydroxyphosphoribosylaminopyrimidine deaminase / 5-amino-6-(5-phosphoribosylamino)uracil reductase: ribD (GUC46_17785).
3) 5-Amino-6-(5'-phosphoribosylamino)uracil => 5-Amino-6-(5'-phospho-D-ribitylamino)uracil. 5-Amino-6-(5'-phospho-D-ribitylamino)uracil + NADP+ <=> 5-Amino-6-(5'-phosphoribosylamino)uracil + NADPH + H+ (R03458, EC 1.1.1.193). Catalysed by diaminohydroxyphosphoribosylaminopyrimidine deaminase / 5-amino-6-(5-phosphoribosylamino)uracil reductase: ribD.
4) 5-Amino-6-(5'-phospho-D-ribitylamino)uracil => 5-Amino-6-(1-D-ribitylamino)uracil. 5-Amino-6-(5'-phospho-D-ribitylamino)uracil + H2O <=> 5-Amino-6-(1-D-ribitylamino)uracil + Orthophosphate (R07280, EC 3.1.3.104). Catalysed by FMN hydrolase / 5-amino-6-(5-phospho-D-ribitylamino)uracil phosphatase: yigB (GUC46_23420).
5) New starting compound: D-Ribulose 5-phosphate => L-3,4-Dihydroxybutan-2-one 4-phosphate. D-Ribulose 5-phosphate <=> L-3,4-Dihydroxybutan-2-one 4-phosphate + Formate (R07281, EC 4.1.99.12). Catalysed by 3,4-dihydroxy 2-butanone 4-phosphate synthase: ribB (GUC46_03325).
6) 5-Amino-6-(1-D-ribitylamino)uracil + L-3,4-Dihydroxybutan-2-one 4-phosphate => 6,7-Dimethyl-8-(D-ribityl)lumazine. 5-Amino-6-(1-D-ribitylamino)uracil + L-3,4-Dihydroxybutan-2-one 4-phosphate <=> 6,7-Dimethyl-8-(D-ribityl)lumazine + 2 H2O + Orthophosphate (R04457, EC 2.5.1.78). Catalysed by 6,7-dimethyl-8-ribityllumazine synthase: ribE (GUC46_17780).
7) 6,7-Dimethyl-8-(D-ribityl)lumazine => Riboflavin. Reaction R00066.
8) Riboflavin => FMN. Reaction R00549.
9) FMN => FAD. Reaction R00161.

## Further reactions
- FMN => Riboflavin. FMN + H2O <=> Riboflavin + Orthophosphate (R00548, EC 3.1.3.102, 3.1.3.2). Catalysed by acid phosphatase (class B): aphA (GUC46_22140); FMN hydrolase / 5-amino-6-(5-phospho-D-ribitylamino)uracil phosphatase: yigB.
- FMN => Reduced FMN. Reduced FMN + NADP+ <=> FMN + NADPH + H+ (R05706, EC 1.5.1.38). Catalysed by FMN reductase: ssuE (GUC46_15255).
- Prenol => Dimethylallyl phosphate. Prenol + ATP <=> Dimethylallyl phosphate + ADP (R12897, EC 2.7.1.-). Catalysed by hydroxyethylthiazole kinase: thiM (GUC46_08470).

## Modules complete in this genome
- Riboflavin biosynthesis, plants and bacteria, GTP => riboflavin/FMN/FAD (M00125)
